blankName (SysBioChalmers/Yarrowia_Multifactor): Model specific
Organism: Yarrowia lipolytica CLIB122
19 reactions.

- ATP => ADP + phosphate in the cytoplasm. Non-growth associated maintenance (NGAM), no gene assigned.
- 0.021176 ergosterol [cytoplasm] + 0.0001 ergosteryl palmitoleate [lipid particle] + 0.000305 ergosteryl oleate [lipid particle] + 0.001967 phosphatidyl-L-serine [endoplasmic reticulum membrane] + 0.01251 triglyceride [lipid particle] + 0.003152 fatty acid [lipid particle] + 0.0036 1-phosphatidyl-1D-myo-inositol [endoplasmic reticulum membrane] + 0.000842 cardiolipin [mitochondrial membrane] + 0.010101 phosphatidylethanolamine [lipid particle] + 0.01424 phosphatidylcholine [lipid particle] + 0.003399 phosphatidate [lipid particle] => lipids [cytoplasm]. lipid pseudoreaction, no gene assigned.
- 0.003 lauroyl-CoA + 0.002 myristoyl-CoA + 0.19 palmitoyl-CoA + 0.042 stearoyl-CoA + 0.199 linoleoyl-CoA + 0.515 oleoyl-CoA => 0.951 acyl-CoA in the endoplasmic reticulum membrane. Acyl-CoAs pool, no gene assigned.
- 0.951 acyl-CoA [endoplasmic reticulum membrane] + 0.826397 prot_standard [cytoplasm] => 0.003 lauroyl-CoA [endoplasmic reticulum membrane] + 0.002 myristoyl-CoA [endoplasmic reticulum membrane] + 0.19 palmitoyl-CoA [endoplasmic reticulum membrane] + 0.042 stearoyl-CoA [endoplasmic reticulum membrane] + 0.199 linoleoyl-CoA [endoplasmic reticulum membrane] + 0.515 oleoyl-CoA [endoplasmic reticulum membrane]. Acyl-CoAs pool (reversible), no gene assigned.
- 0.003 lauroyl-CoA + 0.002 myristoyl-CoA + 0.19 palmitoyl-CoA + 0.042 stearoyl-CoA + 0.515 oleoyl-CoA + 0.199 linoleoyl-CoA => 0.951 acyl-CoA in the lipid particle. Acyl-CoAs pool, no gene assigned.
- 0.951 acyl-CoA [lipid particle] + 0.826397 prot_standard [cytoplasm] => 0.003 lauroyl-CoA [lipid particle] + 0.002 myristoyl-CoA [lipid particle] + 0.19 palmitoyl-CoA [lipid particle] + 0.042 stearoyl-CoA [lipid particle] + 0.515 oleoyl-CoA [lipid particle] + 0.199 linoleoyl-CoA [lipid particle]. Acyl-CoAs pool (reversible), no gene assigned.
- 0.515 oleoyl-CoA + 0.003 lauroyl-CoA + 0.002 myristoyl-CoA + 0.19 palmitoyl-CoA + 0.042 stearoyl-CoA + 0.199 linoleoyl-CoA => 0.951 acyl-CoA in the mitochondrial membrane. Acyl-CoAs pool, no gene assigned.
- 0.951 acyl-CoA [mitochondrial membrane] + 0.826397 prot_standard [cytoplasm] => 0.515 oleoyl-CoA [mitochondrial membrane] + 0.003 lauroyl-CoA [mitochondrial membrane] + 0.002 myristoyl-CoA [mitochondrial membrane] + 0.19 palmitoyl-CoA [mitochondrial membrane] + 0.042 stearoyl-CoA [mitochondrial membrane] + 0.199 linoleoyl-CoA [mitochondrial membrane]. Acyl-CoAs pool (reversible), no gene assigned.
- 0.003 laurate + 0.002 myristate + 0.19 palmitate + 0.042 stearate + 0.515 oleate + 0.199 linoleate => 0.951 fatty acid in the endoplasmic reticulum membrane. Fatty acids pool, no gene assigned.
- 0.951 fatty acid [endoplasmic reticulum membrane] + 0.826397 prot_standard [cytoplasm] => 0.003 laurate [endoplasmic reticulum membrane] + 0.002 myristate [endoplasmic reticulum membrane] + 0.19 palmitate [endoplasmic reticulum membrane] + 0.042 stearate [endoplasmic reticulum membrane] + 0.515 oleate [endoplasmic reticulum membrane] + 0.199 linoleate [endoplasmic reticulum membrane]. Fatty acids pool (reversible), no gene assigned.
- 0.515 oleate + 0.19 palmitate + 0.042 stearate + 0.003 laurate + 0.002 myristate + 0.199 linoleate => 0.951 fatty acid in the cell envelope. Fatty acids pool, no gene assigned.
- 0.951 fatty acid [cell envelope] + 0.826397 prot_standard [cytoplasm] => 0.515 oleate [cell envelope] + 0.19 palmitate [cell envelope] + 0.042 stearate [cell envelope] + 0.003 laurate [cell envelope] + 0.002 myristate [cell envelope] + 0.199 linoleate [cell envelope]. Fatty acids pool (reversible), no gene assigned.
- 0.003 laurate + 0.002 myristate + 0.19 palmitate + 0.042 stearate + 0.515 oleate + 0.199 linoleate => 0.951 fatty acid in the lipid particle. Fatty acids pool, no gene assigned.
- 0.951 fatty acid [lipid particle] + 0.826397 prot_standard [cytoplasm] => 0.003 laurate [lipid particle] + 0.002 myristate [lipid particle] + 0.19 palmitate [lipid particle] + 0.042 stearate [lipid particle] + 0.515 oleate [lipid particle] + 0.199 linoleate [lipid particle]. Fatty acids pool (reversible), no gene assigned.
- 0.003 laurate + 0.002 myristate + 0.19 palmitate + 0.042 stearate + 0.515 oleate + 0.199 linoleate => 0.951 fatty acid in the mitochondrion. Fatty acids pool, no gene assigned.
- 0.951 fatty acid [mitochondrion] + 0.826397 prot_standard [cytoplasm] => 0.003 laurate [mitochondrion] + 0.002 myristate [mitochondrion] + 0.19 palmitate [mitochondrion] + 0.042 stearate [mitochondrion] + 0.515 oleate [mitochondrion] + 0.199 linoleate [mitochondrion]. Fatty acids pool (reversible), no gene assigned.
- 0.19 palmitate + 0.042 stearate + 0.003 laurate + 0.002 myristate + 0.515 oleate + 0.199 linoleate => 0.951 fatty acid in the mitochondrial membrane. Fatty acids pool, no gene assigned.
- 0.951 fatty acid [mitochondrial membrane] + 0.826397 prot_standard [cytoplasm] => 0.19 palmitate [mitochondrial membrane] + 0.042 stearate [mitochondrial membrane] + 0.003 laurate [mitochondrial membrane] + 0.002 myristate [mitochondrial membrane] + 0.515 oleate [mitochondrial membrane] + 0.199 linoleate [mitochondrial membrane]. Fatty acids pool (reversible), no gene assigned.
Boundary reactions, cytoplasm, leaves the system: biomass.